Sulfur metabolism in an organism or community that the file does not name
Subsystem of AA4 (Toepfer-Lab/C7-maize-syncom), a genome-scale metabolic model of an organism or community that the file does not name. It holds 3 reactions and 2 genes.
The model file names no subsystems; reactions are grouped by the subsystem or pathway that their identifiers have in BiGG, VMH, KEGG or MetaCyc, so a group may be only a fragment of its pathway.

reaction | equation | compartment | EC | gene rule | PMID
ALDD31: Aminoacetaldehyde oxidation | Aminoacetaldehyde + H2O + NAD+ ⇌ Glycine + 2 H+ + NADH | cytosol | - | WP_079231441.1 | -
APSR: Adenosine 5'-phosphosulfate reductase; | Adenosine 5'-phosphosulfate + Reduced thioredoxin → AMP + 2 H+ + Sulfite + Oxidized thioredoxin | cytosol | 1.8.4.10 | WP_025204830.1 | -
PAPSSH | 2 H+ + Adenosine 3',5'-bisphosphate + Sulfate ⇌ H2O + 3'-Phosphoadenylyl sulfate | cytosol | 3.6.2.2 | - | -

Genes: WP_079231441.1, WP_025204830.1